Generated from BioCyc Pathway/Genome Database (streppneumo/isp): mixed acid fermentation
Organism: an organism or community that the file does not name
10 reactions.
The model file names no subsystems; reactions are grouped by the subsystem or pathway that their identifiers have in BiGG, VMH, KEGG or MetaCyc, so a group may be only a fragment of its pathway.

1. FRD
   a menaquinol: [CCO-CYTOSOL] + fumarate: C4H2O4 [CCO-IN] → a menaquinone: [CCO-CYTOSOL] + succinate: C4H4O4 [CCO-IN]

2. PEP carboxylase
   phosphoenolpyruvate: C3H2O6P + bicarbonate: CHO3 → phosphate: HO4P + oxaloacetate: C4H2O5  (CCO-CYTOSOL)

3. (S)-malate:NAD+ oxidoreductase
   H+: H + oxaloacetate: C4H2O5 + NADH: C21H27N7O14P2 → (S)-malate: C4H4O5 + NAD+: C21H26N7O14P2  (CCO-CYTOSOL)

4. (S)-Malate hydro-lyase
   (S)-malate: C4H4O5 → fumarate: C4H2O4 + H2O: H2O  (CCO-CYTOSOL)

5. 2-methylaconitate hydratase
   cis-aconitate: C6H3O6 + H2O: H2O → D-threo-isocitrate: C6H5O7  (CCO-CYTOSOL)

6. IDH (ambiguous)
   D-threo-isocitrate: C6H5O7 + NADP+: C21H25N7O17P3 → 2-oxoglutarate: C5H4O5 + CO2: CO2 + NADPH: C21H26N7O17P3  (CCO-CYTOSOL)

7. Citrate oxaloacetate-lyase ((pro-3S)-CH2COO- -> acetyl-CoA)
   oxaloacetate: C4H2O5 + acetyl-CoA: C23H34N7O17P3S + H2O: H2O → H+: H + citrate: C6H5O7 + coenzyme A: C21H32N7O16P3S  (CCO-CYTOSOL)

8. citrate hydro-lyase
   citrate: C6H5O7 → cis-aconitate: C6H3O6 + H2O: H2O  (CCO-CYTOSOL)

9. Acetyl-CoA:formate C-acetyltransferase
   pyruvate: C3H3O3 + coenzyme A: C21H32N7O16P3S → formate: CHO2 + acetyl-CoA: C23H34N7O17P3S  (CCO-CYTOSOL)

10. Formate-hydrogen lyase
   H+: H + formate: CHO2 → CO2: CO2 + H2: H2  (CCO-CYTOSOL)